# Protein export - Francisella tularensis subsp. holarctica VT68
KEGG pathway ftv03060
Organism: Francisella tularensis subsp. holarctica VT68 (Prokaryotes > Bacteria > other Gammaproteobacteria > Francisella)
Derived from the reference map by orthology, which does not show that the pathway is active here.
Class: Genetic Information Processing > Folding, sorting and degradation

## Genes
  secY (CH67_534): preprotein translocase, SecY subunit [K03076]
  secE (CH67_10): preprotein translocase, SecE subunit [K03073]
  secG (CH67_48): preprotein translocase, SecG subunit [K03075]
  secD (CH67_1185): export membrane protein SecD [K03072]
  secF (CH67_1186): export membrane protein SecF [K03074]
  yajC (CH67_1184): preprotein translocase, YajC subunit [K03210]
  yidC (CH67_445): Preprotein translocase subunit YidC [K03217]
  secA (CH67_1857): preprotein translocase, SecA subunit [K03070; EC 7.4.2.8]
  secB (CH67_262): protein-export chaperone SecB [K03071]
  secB (CH67_576): protein-export chaperone SecB [K03071]
  ffh (CH67_1610): signal recognition particle protein [K03106; EC 3.6.5.4]
  ftsY (CH67_2063): signal recognition particle-docking protein FtsY [K03110]
  lepB (CH67_864): signal peptidase I [K03100; EC 3.4.21.89]
  lspA (CH67_724): signal peptidase II [K03101; EC 3.4.23.36]
